One subsystem of AGORA2 Streptococcus mutans TCI 152, a genome-scale metabolic model of Streptococcus mutans TCI 152, version 2.01: 5 reactions and 13 genes.

- 3,4-Dihydroxymandelaldehyde + proton + Nicotinamide adenine dinucleotide - reduced <-> 3,4-Dihydroxyphenylethyleneglycol + Nicotinamide adenine dinucleotide in the cytosol. 3, 4-Dihydroxyphenylethyleneglycol:NAD+ Oxidoreductase (EC 1.1.1.1), encoded by K7K_RS0100610 or K7K_RS0108095.
- Nicotinamide adenine dinucleotide + Prephenate -> 3-(4-hydroxyphenyl)pyruvate + Carbon dioxide + Nicotinamide adenine dinucleotide - reduced in the cytosol. prephenate dehydrogenase (EC 1.3.1.12), encoded by K7K_RS0103400 or WP_002271132.1.
- 2-Oxoglutarate + L-tyrosine <-> 3-(4-hydroxyphenyl)pyruvate + L-glutamate in the cytosol. Tyrosine Transaminase (EC 2.6.1.1, 2.6.1.5, 2.6.1.57, 2.6.1.9), encoded by (K7K_RS0105800 or WP_002278564.1 or K7K_RS0102795 or K7K_RS0103545) or K7K_RS0100140 or ((K7K_RS0105610 or WP_002263171.1) and unknown gene).
- Nicotinamide adenine dinucleotide phosphate + Prephenate -> 3-(4-hydroxyphenyl)pyruvate + Carbon dioxide + Nicotinamide adenine dinucleotide phosphate - reduced in the cytosol. PrephenateNADP+ oxidoreductase(decarboxylating) (EC 1.3.1.13), encoded by WP_002271132.1 or K7K_RS0103400.
- ATP + proton + Protein tyrosine <-> Protein Tyrosine Phosphate + ADP in the cytosol. ATP:[protein]-L-tyrosine O-phosphotransferase (receptor-type), encoded by WP_002297144.1 or WP_002263236.1.

Genes: K7K_RS0100610, K7K_RS0108095, K7K_RS0103400, WP_002271132.1, WP_002297144.1, WP_002263236.1, K7K_RS0105800, WP_002278564.1, K7K_RS0102795, K7K_RS0103545, K7K_RS0100140, K7K_RS0105610, WP_002263171.1

Subsystem: Tyrosine metabolism